One subsystem of AGORA2 Helicobacter pylori GAM118Bi, a genome-scale metabolic model of Helicobacter pylori GAM118Bi, version 2.01: 5 reactions and 8 genes.
Reactions are grouped by the subsystem they have in other AGORA2 strains.

reaction | equation | compartment | EC | gene rule | PMID
Arginase | L-arginine + Water → Ornithine + Urea | cytoplasm | 3.5.3.1 | HMPREF1399_RS08615 or WP_025453353.1 | -
Glycine Amidinotransferase, Cytosolic | L-arginine + Glycine ⇌ guanidinoacetic acid + Ornithine | cytoplasm | 2.1.4.1 | HMPREF1399_RS03375 or WP_001935172.1 | -
Ornithine Decarboxylase | proton + Ornithine → Carbon dioxide + Putrescine | cytoplasm | 4.1.1.17 | HMPREF1399_RS09450 or WP_001936207.1 | -
Spermidine Synthase | S-Adenosylmethioninamine + Putrescine → 5-Methylthioadenosine + proton + Spermidine | cytoplasm | 2.5.1.16 | HMPREF1399_RS07580 or WP_001935896.1 | -
L-Glutamate 5-Semialdehyde Dehydratase (Spontaneous) | L-Glutamate 5-semialdehyde → 1-Pyrroline-5-carboxylate + Water + proton | cytoplasm | - | - | -

Genes: HMPREF1399_RS08615, WP_025453353.1, HMPREF1399_RS03375, WP_001935172.1, HMPREF1399_RS09450, WP_001936207.1, HMPREF1399_RS07580, WP_001935896.1

Subsystem: Urea cycle